Prochlorococcus MED4 (NWBRaVE/p-hm2-amgs-in-med4): D-Glutamine and D-glutamate metabolism
Organism: Prochlorococcus marinus subsp. pastoris str. CCMP1986
3 reactions and 3 genes.

reaction | equation | compartment | EC | gene rule | PMID
R00260: glutamate racemase | L-Glutamate → D-Glutamate | cytoplasm | - | COBRAProtein243 [PMM0617] | -
R02783: UDP-N-acetylmuramoyl-L-alanine:D-glutamate ligase(ADP-forming) | ATP + D-Glutamate + UDP-N-acetylmuramoyl-L-alanine → ADP + Orthophosphate + UDP-N-acetylmuramoyl-L-alanyl-D-glutamate | cytoplasm | - | COBRAProtein462 [PMM1364] | -
R03193: UDP-N-acetylmuramate:L-alanine ligase | ATP + L-Alanine + UDP-N-acetylmuramate → ADP + Orthophosphate + UDP-N-acetylmuramoyl-L-alanine | cytoplasm | - | COBRAProtein6 [PMM0022] | -

Genes: COBRAProtein243, COBRAProtein462, COBRAProtein6